Fructose and mannose metabolism in Haemophilus parainfluenzae ATCC 33392
Subsystem of AGORA2 Haemophilus parainfluenzae ATCC 33392, a genome-scale metabolic model of Haemophilus parainfluenzae ATCC 33392, version 2.01. It holds 12 reactions and 22 genes.
Reactions are grouped by the subsystem they have in other AGORA2 strains.

reaction | equation | compartment | EC | gene rule | PMID
A6PT: ATP:D-allose 6-phosphotransferase | D-Allose + ATP ⇌ ADP + D-Allose 6-phosphate + proton | cytoplasm | - | nagK [WP_005696343.1] | -
ETLPT: ATP:erythritol 4-phosphotransferase | ATP + Erythritol ⇌ ADP + D-Erythritol 4-phosphate | cytoplasm | - | HMPREF9953_RS09515 or glpK [WP_005694750.1] | -
FBP26: Fructose-2, 6-Bisphosphate 2-Phosphatase | beta-D-fructofuranose 2,6-bisphosphate(4-) + Water → D-Fructose 6-phosphate + hydrogenphosphate | cytoplasm | 3.1.3.46 | HMPREF9953_RS00130 or HMPREF9953_RS09690 or HMPREF9953_RS02970 | -
MAN6PI: Mannose-6-Phosphate Isomerase | D-Mannose 6-phosphate ⇌ D-Fructose 6-phosphate | cytoplasm | 5.3.1.8 | HMPREF9953_RS01215 or HMPREF9953_RS00280 or manA [WP_005695637.1] | -
FK: Fucokinase | ATP + L-fucose → ADP + L-Fucose 1-phosphate + proton | cytoplasm | 2.7.1.52 | fruK [WP_032822496.1] or HMPREF9953_RS07095 | -
PMANM: Phosphomannomutase | D-Mannose 1-phosphate ⇌ D-Mannose 6-phosphate | cytoplasm | 5.4.2.8 | I6H57_RS07610 [WP_005696926.1] | -
SCALDOR: salicylaldehyde:NAD+ oxidoreductase | Water + Nicotinamide adenine dinucleotide + Salicylaldehyde ⇌ 2 proton + Nicotinamide adenine dinucleotide - reduced + Salicylic acid, o-Hydroxybenzoic acid | cytoplasm | - | I6H57_RS03815 [WP_005696055.1] or asd [WP_005694966.1] or HMPREF9953_RS07355 or HMPREF9953_RS07925 | -
XYLI2: xylose isomerase | D-glucose ⇌ D-Fructose | cytoplasm | 5.3.1.5 | pgi [WP_005695942.1] or HMPREF9953_RS02445 | -
HEX7: Hexokinase (D-Fructose:ATP) | ATP + D-Fructose → ADP + D-Fructose 6-phosphate + proton | cytoplasm | 2.7.1.1, 2.7.1.4 | - | -
KHK: Ketohexokinase | ATP + D-Fructose → ADP + D-Fructose 1-phosphate + proton | cytoplasm | 2.7.1.3 | HMPREF9953_RS07645 | -
FBA2: D-Fructose 1-Phosphate D-Glyceraldehyde-3-Phosphate-Lyase | D-Fructose 1-phosphate ⇌ Dihydroxyacetone phosphate + D-Glyceraldehyde | cytoplasm | 4.1.2.13 | HMPREF9953_RS04775 | -
TRIOK: Triokinase | ATP + D-Glyceraldehyde → ADP + Glyceraldehyde 3-phosphate + proton | cytoplasm | 2.7.1.28 | I6H57_RS00345 [WP_005695269.1] or HMPREF9953_RS06030 | -

Genes: nagK, HMPREF9953_RS09515, glpK, HMPREF9953_RS04775, HMPREF9953_RS00130, HMPREF9953_RS09690, HMPREF9953_RS02970, fruK, HMPREF9953_RS07095, HMPREF9953_RS07645, HMPREF9953_RS01215, HMPREF9953_RS00280, manA, I6H57_RS07610, I6H57_RS03815, asd, HMPREF9953_RS07355, HMPREF9953_RS07925, I6H57_RS00345, HMPREF9953_RS06030, pgi, HMPREF9953_RS02445